# Biosynthesis of secondary metabolites - Bacillus sp. JS (part 2 of 3)
KEGG pathway bjs01110
Organism: Bacillus sp. JS (Prokaryotes > Bacteria > Bacilli > Bacillus)
Genes are placed on KEGG's reference pathway by orthology. The organism may not use every step.

Lysine biosynthesis, DAP aminotransferase pathway, aspartate => lysine (module M00527, partly present)
Step 5: 2,3,4,5-Tetrahydrodipicolinate <=> LL-2,6-Diaminoheptanedioate. Reaction R07613. No gene is listed for this step.
Step 6: LL-2,6-Diaminoheptanedioate <=> meso-2,6-Diaminoheptanedioate (R02735, EC 5.1.1.7). Catalysed by diaminopimelate epimerase: MY9_3230.
Step 7: meso-2,6-Diaminoheptanedioate <=> L-Lysine. meso-2,6-Diaminoheptanedioate <=> L-Lysine + CO2 (R00451, EC 4.1.1.20). Catalysed by diaminopimelate decarboxylase: MY9_2352.

Tryptophan biosynthesis, chorismate => tryptophan (module M00023, partly present)
Step 1: Chorismate <=> Anthranilate. Chorismate + Ammonia <=> Anthranilate + Pyruvate + H2O (R00985, EC 4.1.3.27). Catalysed by anthranilate synthase component I: MY9_2274. Alternatively: Chorismate + L-Glutamine <=> Anthranilate + Pyruvate + L-Glutamate (R00986, EC 4.1.3.27). Catalysed by anthranilate synthase component I: MY9_2274.
Step 2: Anthranilate <=> N-(5-Phospho-D-ribosyl)anthranilate. N-(5-Phospho-D-ribosyl)anthranilate + Diphosphate <=> Anthranilate + 5-Phospho-alpha-D-ribose 1-diphosphate (R01073, EC 2.4.2.18). Catalysed by anthranilate phosphoribosyltransferase: MY9_2273.
Step 3: N-(5-Phospho-D-ribosyl)anthranilate <=> 1-(2-Carboxyphenylamino)-1-deoxy-D-ribulose 5-phosphate (R03509, EC 5.3.1.24). Catalysed by phosphoribosylanthranilate isomerase: MY9_2271.
Step 4: 1-(2-Carboxyphenylamino)-1-deoxy-D-ribulose 5-phosphate <=> Indoleglycerol phosphate. 1-(2-Carboxyphenylamino)-1-deoxy-D-ribulose 5-phosphate <=> Indoleglycerol phosphate + CO2 + H2O (R03508, EC 4.1.1.48). Catalysed by indole-3-glycerol phosphate synthase: MY9_2272.
Step 5: Indoleglycerol phosphate <=> L-Tryptophan. L-Serine + Indoleglycerol phosphate <=> L-Tryptophan + D-Glyceraldehyde 3-phosphate + H2O (R02722, EC 4.2.1.20). Catalysed by tryptophan synthase alpha chain: MY9_2269; tryptophan synthase beta chain: MY9_2270.

Ornithine-ammonia cycle (module M00978, partly present)
Step 1: Ammonia <=> L-Glutamine. ATP + L-Glutamate + Ammonia <=> ADP + Orthophosphate + L-Glutamine (R00253, EC 6.3.1.2). Catalysed by glutamine synthetase: MY9_1900.
Step 2: L-Glutamine <=> Carbamoyl phosphate. 2 ATP + L-Glutamine + HCO3- + H2O <=> 2 ADP + Orthophosphate + L-Glutamate + Carbamoyl phosphate (R00575, EC 6.3.5.5). Catalysed by carbamoyl-phosphate synthase large subunit: MY9_1225, MY9_1698; carbamoyl-phosphate synthase small subunit: MY9_1224, MY9_1697.
Step 3: Carbamoyl phosphate <=> L-Citrulline. Carbamoyl phosphate + L-Ornithine <=> Orthophosphate + L-Citrulline (R01398, EC 2.1.3.3). Catalysed by ornithine carbamoyltransferase: MY9_1226.
Step 4: L-Citrulline <=> N-(L-Arginino)succinate. ATP + L-Citrulline + L-Aspartate <=> AMP + Diphosphate + N-(L-Arginino)succinate (R01954, EC 6.3.4.5). Catalysed by argininosuccinate synthase: MY9_2943.
Step 5: N-(L-Arginino)succinate <=> L-Arginine. N-(L-Arginino)succinate <=> Fumarate + L-Arginine (R01086, EC 4.3.2.1). Catalysed by argininosuccinate lyase: MY9_2942.
Step 6: L-Arginine <=> CO2 + Ammonia. Reaction R13308. No gene is listed for this step.

Glyoxylate cycle (module M00012, partly present)
Step 1: Acetyl-CoA + Oxaloacetate <=> Citrate. Citrate + CoA <=> Acetyl-CoA + H2O + Oxaloacetate (R00351, EC 2.3.3.1, 2.3.3.5). Catalysed by citrate synthase: MY9_1040, MY9_2432, MY9_2906.
Step 2: Citrate <=> cis-Aconitate. Citrate <=> cis-Aconitate + H2O (R01325, EC 4.2.1.3). Catalysed by aconitate hydratase: MY9_1965.
Step 3: cis-Aconitate <=> Isocitrate. Isocitrate <=> cis-Aconitate + H2O (R01900, EC 4.2.1.3). Catalysed by aconitate hydratase: MY9_1965.
Step 4: Isocitrate <=> Glyoxylate. Reaction R00479. No gene is listed for this step.
Step 5: Acetyl-CoA + Glyoxylate => (S)-Malate. Reaction R00472 or R00473 then R10612. No gene is listed for this step.
Step 6: (S)-Malate <=> Oxaloacetate. (S)-Malate + NAD+ <=> Oxaloacetate + NADH + H+ (R00342, EC 1.1.1.37). Catalysed by malate dehydrogenase: MY9_2904.

Phenylalanine biosynthesis, chorismate => phenylpyruvate => phenylalanine (module M00024, partly present)
Step 1: Chorismate <=> Prephenate (R01715, EC 5.4.99.5). Catalysed by chorismate mutase: MY9_2275; chorismate mutase: MY9_2774; 3-deoxy-7-phosphoheptulonate synthase / chorismate mutase: MY9_2978.
Step 2: Prephenate <=> Phenylpyruvate. Prephenate <=> Phenylpyruvate + H2O + CO2 (R01373, EC 4.2.1.51). Catalysed by prephenate dehydratase: MY9_2773.
Step 3: Phenylpyruvate <=> L-Phenylalanine. L-Phenylalanine + 2-Oxoglutarate <=> Phenylpyruvate + L-Glutamate (R00694, EC 2.6.1.1, 2.6.1.9). Catalysed by aspartate aminotransferase: MY9_2242; histidinol-phosphate aminotransferase: MY9_2268; aspartate aminotransferase: MY9_1053.

Trehalose biosynthesis, D-glucose-1P => trehalose (module M00565, partly present)
Step 1: D-Glucose 1-phosphate <=> ADP-glucose. ATP + D-Glucose 1-phosphate <=> Diphosphate + ADP-glucose (R00948, EC 2.7.7.27). Catalysed by glucose-1-phosphate adenylyltransferase: MY9_3102, MY9_3103.
Step 2: ADP-glucose <=> Amylose. ADP-glucose + Amylose <=> ADP + Amylose (R02421, EC 2.4.1.21). Catalysed by starch synthase: MY9_3101.
Step 3: Amylose <=> Starch (R02110, EC 2.4.1.18). Catalysed by 1,4-alpha-glucan branching enzyme: MY9_3104.
Step 4: Starch <=> Maltodextrin. Reaction R11261. No gene is listed for this step.
Step 5: Maltodextrin <=> 1-alpha-D-[(1->4)-alpha-D-Glucosyl](n-1)-alpha-D-glucopyranoside. Reaction R01824. No gene is listed for this step.
Step 6: 1-alpha-D-[(1->4)-alpha-D-Glucosyl](n-1)-alpha-D-glucopyranoside <=> alpha,alpha-Trehalose. Reaction R11256. No gene is listed for this step.

dTDP-L-Rha biosynthesis, Glc-1P => dTDP-L-Rha (module M00793, partly present)
Step 1: D-Glucose 1-phosphate <=> dTDP-glucose. dTTP + D-Glucose 1-phosphate <=> Diphosphate + dTDP-glucose (R02328, EC 2.7.7.24). Catalysed by glucose-1-phosphate thymidylyltransferase: MY9_3876.
Step 2: dTDP-glucose <=> dTDP-4-oxo-6-deoxy-D-glucose. dTDP-glucose <=> dTDP-4-oxo-6-deoxy-D-glucose + H2O (R06513, EC 4.2.1.46). Catalysed by dTDP-glucose 4,6-dehydratase: MY9_3875.
Step 3: dTDP-4-oxo-6-deoxy-D-glucose <=> dTDP-4-dehydro-beta-L-rhamnose (R06514, EC 5.1.3.13). Catalysed by dTDP-4-dehydrorhamnose 3,5-epimerase: MY9_3874.
Step 4: dTDP-4-dehydro-beta-L-rhamnose <=> dTDP-L-rhamnose. Reaction R02777. No gene is listed for this step.

Further reactions
  3-Oxo-OPC8-CoA <=> OPC6-CoA. OPC6-CoA + Acetyl-CoA <=> CoA + 3-Oxo-OPC8-CoA (R07891, EC 2.3.1.16). Catalysed by acetyl-CoA acyltransferase: MY9_3321.
  3-Oxo-OPC6-CoA <=> OPC4-CoA. OPC4-CoA + Acetyl-CoA <=> CoA + 3-Oxo-OPC6-CoA (R07895, EC 2.3.1.16). Catalysed by acetyl-CoA acyltransferase: MY9_3321.
  3-Oxo-OPC4-CoA <=> (+)-7-Isojasmonic acid CoA. (+)-7-Isojasmonic acid CoA + Acetyl-CoA <=> CoA + 3-Oxo-OPC4-CoA (R07899, EC 2.3.1.16). Catalysed by acetyl-CoA acyltransferase: MY9_3321.
  Geranylgeranyl diphosphate <=> Prephytoene diphosphate. 2 Geranylgeranyl diphosphate <=> Diphosphate + Prephytoene diphosphate (R02065, EC 2.5.1.32). Catalysed by 15-cis-phytoene synthase: MY9_1179.
  Prephytoene diphosphate <=> 15-cis-Phytoene. Prephytoene diphosphate <=> Diphosphate + 15-cis-Phytoene (R04218, EC 2.5.1.32). Catalysed by 15-cis-phytoene synthase: MY9_1179.
  Acetyl-CoA <=> Acetoacetyl-CoA. 2 Acetyl-CoA <=> CoA + Acetoacetyl-CoA (R00238, EC 2.3.1.16, 2.3.1.9). Catalysed by acetyl-CoA C-acetyltransferase: MY9_1137, MY9_2435; acetyl-CoA acyltransferase: MY9_3321.
  Glycolate + Oxygen <=> Glyoxylate + Hydrogen peroxide (R00475, EC 1.1.3.15). Catalysed by glycolate dehydrogenase FAD-linked subunit: MY9_2857; glycolate dehydrogenase iron-sulfur subunit: MY9_2858.
  Hydrogen peroxide <=> Oxygen. 2 Hydrogen peroxide <=> Oxygen + 2 H2O (R00009, EC 1.11.1.6). Catalysed by catalase: MY9_0973, MY9_3976, MY9_4023.
  Glycine <=> L-Serine. 5,10-Methylenetetrahydrofolate + Glycine + H2O <=> Tetrahydrofolate + L-Serine (R00945, EC 2.1.2.1). Catalysed by glycine hydroxymethyltransferase: MY9_3771.
  Hydroxypyruvate <=> D-Glycerate. D-Glycerate + NAD+ <=> Hydroxypyruvate + NADH + H+ (R01388, EC 1.1.1.81). Catalysed by glyoxylate/hydroxypyruvate/2-ketogluconate reductase: MY9_3510.
  Hydroxypyruvate <=> D-Glycerate. D-Glycerate + NADP+ <=> Hydroxypyruvate + NADPH + H+ (R01392, EC 1.1.1.79, 1.1.1.81). Catalysed by glyoxylate/hydroxypyruvate/2-ketogluconate reductase: MY9_3510.
  Glycine <=> Ammonia. Glycine + Tetrahydrofolate + NAD+ <=> 5,10-Methylenetetrahydrofolate + Ammonia + CO2 + NADH + H+ (R01221, EC 1.4.1.27). Catalysed by glycine cleavage system P protein (glycine dehydrogenase) subunit 1: MY9_2478; glycine cleavage system P protein (glycine dehydrogenase) subunit 2: MY9_2477; dihydrolipoyl dehydrogenase: MY9_0900, MY9_1600, MY9_2424; glycine cleavage system T protein (aminomethyltransferase): MY9_2479; glycine cleavage system H protein: MY9_3318.
  2-Methoxy-6-all-trans-polyprenyl-1,4-benzoquinol <=> 5-Methoxy-2-methyl-3-(all-trans-polyprenyl)benzene-1,4-diol. S-Adenosyl-L-methionine + 2-Methoxy-6-all-trans-polyprenyl-1,4-benzoquinol <=> S-Adenosyl-L-homocysteine + 5-Methoxy-2-methyl-3-(all-trans-polyprenyl)benzene-1,4-diol (R09737, EC 2.1.1.201). Catalysed by demethylmenaquinone methyltransferase / 2-methoxy-6-polyprenyl-1,4-benzoquinol methylase: MY9_2282.
  D-Fructose 6-phosphate <=> D-Mannose 6-phosphate. D-Mannose 6-phosphate <=> D-Fructose 6-phosphate (R00772, EC 5.3.1.8). Catalysed by mannose-6-phosphate isomerase: MY9_0650, MY9_1312, MY9_3635.
  Anthraniloyl-CoA <=> 2-Methylquinolin-4-ol. Anthraniloyl-CoA + 2 Malonyl-CoA <=> 2-Methylquinolin-4-ol + 3 CO2 + 3 CoA (R12049, EC 2.3.1.-). Catalysed by acyl carrier protein: MY9_1738.
  Indoleglycerol phosphate <=> Indole. Indoleglycerol phosphate <=> Indole + D-Glyceraldehyde 3-phosphate (R02340, EC 4.2.1.20). Catalysed by tryptophan synthase alpha chain: MY9_2269; tryptophan synthase beta chain: MY9_2270.
  L-Methionine <=> S-Adenosyl-L-methionine. Orthophosphate + Diphosphate + S-Adenosyl-L-methionine <=> ATP + L-Methionine + H2O (R00177, EC 2.5.1.6). Catalysed by S-adenosylmethionine synthetase: MY9_3058.
  L-4-Hydroxyphenylglycine + L-Arginine + L-Serine <=> Nocardicin G. 5 ATP + 3 L-4-Hydroxyphenylglycine + L-Arginine + L-Serine + H2O <=> 5 AMP + 5 Diphosphate + Nocardicin G + L-4-Hydroxyphenylglycyl-L-arginine (R10880). Catalysed by MbtH protein: MY9_3207.
  O-Phospho-L-serine <=> N-[(2S)-2-Amino-2-carboxyethyl]-L-glutamate. O-Phospho-L-serine + L-Glutamate <=> N-[(2S)-2-Amino-2-carboxyethyl]-L-glutamate + Orthophosphate (R11705, EC 2.5.1.140). Catalysed by N-(2-amino-2-carboxyethyl)-L-glutamate synthase: MY9_0678.
  Fe-coproporphyrin III <=> Heme. Fe-coproporphyrin III + 2 Hydrogen peroxide <=> Heme + 2 CO2 + 4 H2O (R11522, EC 1.3.98.5). Catalysed by hydrogen peroxide-dependent heme synthase: MY9_3858.
  L-Arogenate <=> L-Phenylalanine. L-Arogenate <=> L-Phenylalanine + H2O + CO2 (R00691, EC 4.2.1.51). Catalysed by prephenate dehydratase: MY9_2773.
  trans,trans-Farnesyl diphosphate <=> di-trans,poly-cis-Undecaprenyl diphosphate. trans,trans-Farnesyl diphosphate + 8 Isopentenyl diphosphate <=> di-trans,poly-cis-Undecaprenyl diphosphate + 8 Diphosphate (R06447, EC 2.5.1.31). Catalysed by undecaprenyl diphosphate synthase: MY9_1800.
  trans,trans-Farnesyl diphosphate <=> all-trans-Heptaprenyl diphosphate. trans,trans-Farnesyl diphosphate + 4 Isopentenyl diphosphate <=> all-trans-Heptaprenyl diphosphate + 4 Diphosphate (R09247, EC 2.5.1.30). Catalysed by heptaprenyl diphosphate synthase component 1: MY9_2283; heptaprenyl diphosphate synthase component 2: MY9_2281.
  Acyl-carrier protein + Malonyl-CoA <=> Malonyl-[acyl-carrier protein]. Malonyl-CoA + Acyl-carrier protein <=> CoA + Malonyl-[acyl-carrier protein] (R01626, EC 2.3.1.39). Catalysed by [acyl-carrier-protein] S-malonyltransferase: MY9_1736.
  Acetyl-CoA <=> Malonyl-CoA. ATP + Acetyl-CoA + HCO3- <=> ADP + Orthophosphate + Malonyl-CoA (R00742, EC 6.4.1.2). Catalysed by acetyl-CoA carboxylase, biotin carboxylase subunit: MY9_1992, MY9_2456; acetyl-CoA carboxylase carboxyl transferase subunit alpha: MY9_2914; acetyl-CoA carboxylase carboxyl transferase subunit beta: MY9_2915; acetyl-CoA carboxylase biotin carboxyl carrier protein: MY9_1991, MY9_2457.
  Acetaldehyde <=> Acetate. Acetaldehyde + NAD+ + H2O <=> Acetate + NADH + H+ (R00710, EC 1.2.1.3). Catalysed by aldehyde dehydrogenase (NAD+): MY9_2113, MY9_3891, MY9_3999, MY9_4122.
  Acetate <=> Acetyl-CoA. ATP + Acetate + CoA <=> AMP + Diphosphate + Acetyl-CoA (R00235, EC 6.2.1.1). Catalysed by acetyl-CoA synthetase: MY9_2956, MY9_2971.
  Propanoyl-CoA + Acetyl-CoA <=> 2-Methylacetoacetyl-CoA. Propanoyl-CoA + Acetyl-CoA <=> CoA + 2-Methylacetoacetyl-CoA (R00927, EC 2.3.1.16). Catalysed by acetyl-CoA acyltransferase: MY9_3321.
  Malonyl-CoA <=> Dodecanoyl-[acyl-carrier protein]. Malonyl-CoA + Acetyl-CoA <=> Dodecanoyl-[acyl-carrier protein] (R11671). Catalysed by 3-oxoacyl-[acyl-carrier protein] reductase: MY9_1737, MY9_1834, MY9_2663, MY9_2940, MY9_3330, MY9_3407; enoyl-[acyl-carrier protein] reductase I: MY9_1277; [acyl-carrier-protein] S-malonyltransferase: MY9_1736.
  L-Aspartate <=> Oxaloacetate. L-Aspartate + 2-Oxoglutarate <=> Oxaloacetate + L-Glutamate (R00355, EC 2.6.1.1). Catalysed by aspartate aminotransferase: MY9_2242; aspartate aminotransferase: MY9_1053.
  Oxaloacetate <=> Phosphoenolpyruvate. ATP + Oxaloacetate <=> ADP + Phosphoenolpyruvate + CO2 (R00341, EC 4.1.1.49). Catalysed by phosphoenolpyruvate carboxykinase (ATP): MY9_3059.
  Glycerone phosphate <=> sn-Glycerol 1-phosphate. sn-Glycerol 1-phosphate + NAD+ <=> Glycerone phosphate + NADH + H+ (R05679, EC 1.1.1.261). Catalysed by glycerol-1-phosphate dehydrogenase [NAD(P)+]: MY9_2868.
  sn-Glycerol 1-phosphate <=> Heptaprenylglyceryl phosphate. sn-Glycerol 1-phosphate + all-trans-Heptaprenyl diphosphate <=> Heptaprenylglyceryl phosphate + Diphosphate (R12699, EC 2.5.1.-). Catalysed by heptaprenylglyceryl phosphate synthase: MY9_0736.
  Heptaprenylglycerol <=> Diacetylheptaprenylglycerol. Heptaprenylglycerol + 2 Acetyl-CoA <=> Diacetylheptaprenylglycerol + 2 CoA (R12701, EC 2.3.1.-). Catalysed by heptaprenylglycerol acetyltransferase: MY9_3545.
  Glycerone phosphate <=> sn-Glycerol 1-phosphate. sn-Glycerol 1-phosphate + NADP+ <=> Glycerone phosphate + NADPH + H+ (R05680, EC 1.1.1.261). Catalysed by glycerol-1-phosphate dehydrogenase [NAD(P)+]: MY9_2868.
  Pyruvate <=> Phosphoenolpyruvate. ATP + Pyruvate <=> ADP + Phosphoenolpyruvate (R00200, EC 2.7.1.40). Catalysed by pyruvate kinase: MY9_2911.
  Pyruvate <=> Acetyl-CoA. Pyruvate + CoA + NAD+ <=> Acetyl-CoA + CO2 + NADH + H+ (R00209, EC 1.2.1.104). Catalysed by pyruvate dehydrogenase E1 component subunit alpha: MY9_1597; pyruvate dehydrogenase E1 component subunit beta: MY9_1598; dihydrolipoyl dehydrogenase: MY9_0900, MY9_1600, MY9_2424; pyruvate dehydrogenase E2 component (dihydrolipoyllysine-residue acetyltransferase): MY9_0899, MY9_1599.
  Dopamine <=> 3,4-Dihydroxyphenylacetaldehyde. Dopamine + H2O + Oxygen <=> 3,4-Dihydroxyphenylacetaldehyde + Ammonia + Hydrogen peroxide (R04300, EC 1.4.3.4). Catalysed by monoamine oxidase: MY9_2059.
  L-Tyrosine <=> 3-(4-Hydroxyphenyl)pyruvate. L-Tyrosine + H2O + Oxygen <=> 3-(4-Hydroxyphenyl)pyruvate + Ammonia + Hydrogen peroxide (R00729, EC 1.4.3.2). Catalysed by L-amino-acid oxidase: MY9_2059.
  L-Tyrosine <=> 3-(4-Hydroxyphenyl)pyruvate. L-Tyrosine + 2-Oxoglutarate <=> 3-(4-Hydroxyphenyl)pyruvate + L-Glutamate (R00734, EC 2.6.1.1, 2.6.1.9). Catalysed by aspartate aminotransferase: MY9_2242; histidinol-phosphate aminotransferase: MY9_2268; aspartate aminotransferase: MY9_1053.
  Dimethylallyl diphosphate <=> tRNA containing 6-isopentenyladenosine. Dimethylallyl diphosphate + tRNA adenine <=> Diphosphate + tRNA containing 6-isopentenyladenosine (R01122, EC 2.5.1.75). Catalysed by tRNA dimethylallyltransferase: MY9_1884.
  Dimethylallyl diphosphate <=> 1-Hydroxy-2-methyl-2-butenyl 4-diphosphate. Dimethylallyl diphosphate + 2 Oxidized ferredoxin + H2O <=> 1-Hydroxy-2-methyl-2-butenyl 4-diphosphate + 2 Reduced ferredoxin + 2 H+ (R08210, EC 1.17.7.4). Catalysed by 4-hydroxy-3-methylbut-2-en-1-yl diphosphate reductase: MY9_2539.
  Menaquinone <=> Menaquinol. Menaquinone + H+ + NADH <=> Menaquinol + NAD+ (R02964, EC 1.6.5.2). Catalysed by NAD(P)H dehydrogenase (quinone): MY9_0995.
  Isochorismate <=> (2S,3S)-2,3-Dihydro-2,3-dihydroxybenzoate. Isochorismate + H2O <=> (2S,3S)-2,3-Dihydro-2,3-dihydroxybenzoate + Pyruvate (R03037, EC 3.3.2.1). Catalysed by bifunctional isochorismate lyase / aryl carrier protein: MY9_3209.
  (2S,3S)-2,3-Dihydro-2,3-dihydroxybenzoate <=> 2,3-Dihydroxybenzoate. (2S,3S)-2,3-Dihydro-2,3-dihydroxybenzoate + NAD+ <=> 2,3-Dihydroxybenzoate + NADH + H+ (R01505, EC 1.3.1.28). Catalysed by 2,3-dihydro-2,3-dihydroxybenzoate dehydrogenase: MY9_3212.
  2,3-Dihydroxybenzoate <=> Enterochelin. 6 ATP + 3 2,3-Dihydroxybenzoate + 3 L-Serine <=> Enterochelin + 6 AMP + 6 Diphosphate (R07644, EC 6.3.2.14). Catalysed by bifunctional isochorismate lyase / aryl carrier protein: MY9_3209; 2,3-dihydroxybenzoate---[aryl-carrier protein] ligase: MY9_3210.
  Phylloquinol <=> Phylloquinone. Phylloquinone + NADH + H+ <=> Phylloquinol + NAD+ (R03816, EC 1.6.5.2). Catalysed by NAD(P)H dehydrogenase (quinone): MY9_0995.
  (S)-2-Acetolactate <=> (R)-Acetoin. (S)-2-Acetolactate <=> (R)-Acetoin + CO2 (R02948, EC 4.1.1.5). Catalysed by acetolactate decarboxylase: MY9_3659.
  L-Valine <=> 3-Methyl-2-oxobutanoic acid. L-Valine + H2O + NAD+ <=> 3-Methyl-2-oxobutanoic acid + Ammonia + NADH + H+ (R01434, EC 1.4.1.9). Catalysed by leucine dehydrogenase: MY9_2426.
  L-Isoleucine <=> (S)-3-Methyl-2-oxopentanoic acid. L-Isoleucine + NAD+ + H2O <=> (S)-3-Methyl-2-oxopentanoic acid + Ammonia + NADH + H+ (R02196, EC 1.4.1.9). Catalysed by leucine dehydrogenase: MY9_2426.
  2-Oxoglutarate <=> Succinyl-CoA. 2-Oxoglutarate + CoA + NAD+ <=> Succinyl-CoA + CO2 + NADH + H+ (R08549, EC 1.2.1.105). Catalysed by 2-oxoglutarate dehydrogenase E1 component: MY9_2119; dihydrolipoyl dehydrogenase: MY9_0900, MY9_1600, MY9_2424; 2-oxoglutarate dehydrogenase E2 component (dihydrolipoamide succinyltransferase): MY9_2118.
  L-Glutamate <=> 2-Oxoglutarate. 2 L-Glutamate + NADP+ <=> L-Glutamine + 2-Oxoglutarate + NADPH + H+ (R00114, EC 1.4.1.13). Catalysed by glutamate synthase (NADPH) large chain: MY9_2015; glutamate synthase (NADPH) small chain: MY9_2014.
  L-Glutamate <=> L-Glutamyl 5-phosphate. ATP + L-Glutamate <=> ADP + L-Glutamyl 5-phosphate (R00239, EC 2.7.2.11). Catalysed by glutamate 5-kinase: MY9_1437, MY9_2017.
  L-Glutamate <=> N-Acetyl-L-glutamate. Acetyl-CoA + L-Glutamate <=> CoA + N-Acetyl-L-glutamate (R00259, EC 2.3.1.1). Catalysed by glutamate N-acetyltransferase / amino-acid N-acetyltransferase: MY9_1221; N-acetylglutamate synthase: MY9_2086.
  N-Acetyl-L-glutamate <=> N-Acetyl-L-glutamate 5-phosphate. ATP + N-Acetyl-L-glutamate <=> ADP + N-Acetyl-L-glutamate 5-phosphate (R02649, EC 2.7.2.8). Catalysed by acetylglutamate kinase: MY9_1222.
  Uroporphyrinogen I <=> Coproporphyrinogen I. Uroporphyrinogen I <=> Coproporphyrinogen I + 4 CO2 (R04972, EC 4.1.1.37). Catalysed by uroporphyrinogen decarboxylase: MY9_1112.
  Coproporphyrinogen III <=> Coproporphyrin III. Coproporphyrinogen III + 3 Oxygen <=> Coproporphyrin III + 3 Hydrogen peroxide (R04178, EC 1.3.3.15). Catalysed by protoporphyrinogen/coproporphyrinogen III oxidase: MY9_1115.
  Heme <=> Heme O. Heme + H2O + trans,trans-Farnesyl diphosphate <=> Heme O + Diphosphate (R07411, EC 2.5.1.141). Catalysed by heme o synthase: MY9_1320, MY9_1630.
  Heme O <=> Heme A. Heme O + H2O + 2 Acceptor <=> Heme A + 2 Reduced acceptor (R07412, EC 1.17.99.9). Catalysed by heme a synthase: MY9_1628.
  Heme <=> 5-Oxo-delta-bilirubin. Heme + 5 Reduced acceptor + 4 Oxygen <=> 5-Oxo-delta-bilirubin + Fe2+ + Formaldehyde + 5 Acceptor + 4 H2O (R10468, EC 1.14.99.48). Catalysed by heme oxygenase (staphylobilin-producing): MY9_0807.
  3-Phospho-D-glycerate <=> 3-Phospho-D-glyceroyl phosphate. ATP + 3-Phospho-D-glycerate <=> ADP + 3-Phospho-D-glyceroyl phosphate (R01512, EC 2.7.2.3). Catalysed by phosphoglycerate kinase: MY9_3436.
  3-Phospho-D-glycerate <=> 3-Phosphonooxypyruvate. 3-Phospho-D-glycerate + NAD+ <=> 3-Phosphonooxypyruvate + NADH + H+ (R01513, EC 1.1.1.95). Catalysed by D-3-phosphoglycerate dehydrogenase / 2-oxoglutarate reductase: MY9_2025, MY9_2319.
  L-Serine <=> Pyruvate. L-Serine <=> Pyruvate + Ammonia (R00220, EC 4.3.1.17, 4.3.1.19). Catalysed by L-serine dehydratase: MY9_1731, MY9_1732; threonine dehydratase: MY9_2181.
  L-Serine <=> O-Phospho-L-serine. O-Phospho-L-serine + H2O <=> L-Serine + Orthophosphate (R00582, EC 3.1.3.3). Catalysed by phosphoserine phosphatase: MY9_2885.
  O-Phospho-L-serine <=> 3-Phosphonooxypyruvate. O-Phospho-L-serine + 2-Oxoglutarate <=> 3-Phosphonooxypyruvate + L-Glutamate (R04173, EC 2.6.1.52). Catalysed by phosphoserine aminotransferase: MY9_1100.
  L-Cystathionine <=> L-Cysteine. L-Cystathionine + H2O <=> L-Cysteine + Ammonia + 2-Oxobutanoate (R01001, EC 4.4.1.1). Catalysed by cystathionine gamma-lyase / homocysteine desulfhydrase: MY9_2706.
  L-Cystathionine <=> L-Homocysteine. L-Cystathionine + H2O <=> L-Homocysteine + Ammonia + Pyruvate (R01286, EC 4.4.1.13). Catalysed by cysteine-S-conjugate beta-lyase: MY9_1296; cysteine-S-conjugate beta-lyase: MY9_3155.
  L-Homocysteine <=> L-Methionine. 5-Methyltetrahydrofolate + L-Homocysteine <=> Tetrahydrofolate + L-Methionine (R00946, EC 2.1.1.13). Catalysed by methionine synthase / methylenetetrahydrofolate reductase (NADH): MY9_1199.
  2-(2'-Methylthio)ethylmalic acid <=> 3-(2'-Methylthio)ethylmalic acid (R08620, EC 4.2.1.170). Catalysed by 3-isopropylmalate/(R)-2-methylmalate dehydratase large subunit: MY9_2812.
  2-Oxo-5-methylthiopentanoic acid <=> Homomethionine. 2-Oxo-5-methylthiopentanoic acid + L-Amino acid <=> Homomethionine + 2-Oxo acid (R08622, EC 2.6.1.-). Catalysed by branched-chain amino acid aminotransferase: MY9_0240, MY9_3967.
  L-Homocysteine <=> L-Methionine. 5-Methyltetrahydropteroyltri-L-glutamate + L-Homocysteine <=> Tetrahydropteroyltri-L-glutamate + L-Methionine (R04405, EC 2.1.1.14). Catalysed by 5-methyltetrahydropteroyltriglutamate--homocysteine methyltransferase: MY9_1445.
  L-Homocysteine <=> L-Methionine. S-Methyl-L-methionine + L-Homocysteine <=> 2 L-Methionine (R11063, EC 2.1.1.10). Catalysed by homocysteine S-methyltransferase: MY9_0242.
  D-Glycerate <=> 2-Phospho-D-glycerate. D-Glycerate + ATP <=> 2-Phospho-D-glycerate + ADP (R08572, EC 2.7.1.165). Catalysed by glycerate 2-kinase: MY9_4140.
  2-Phospho-D-glycerate <=> Phosphoenolpyruvate. 2-Phospho-D-glycerate <=> Phosphoenolpyruvate + H2O (R00658, EC 4.2.1.11). Catalysed by enolase 1/2/3: MY9_3433.
  2-Phospho-D-glycerate <=> 3-Phospho-D-glycerate (R01518, EC 5.4.2.12). Catalysed by 2,3-bisphosphoglycerate-independent phosphoglycerate mutase: MY9_3434.
  Ammonia <=> L-Glutamine. L-Glutamine + H2O <=> L-Glutamate + Ammonia (R00256, EC 3.5.1.2, 6.3.5.5). Catalysed by glutaminase: MY9_0244, MY9_1623; carbamoyl-phosphate synthase large subunit: MY9_1225, MY9_1698; carbamoyl-phosphate synthase small subunit: MY9_1224, MY9_1697; phosphoribosylformylglycinamidine synthase subunit PurQ / glutaminase: MY9_0722.
  L-Proline <=> (S)-1-Pyrroline-5-carboxylate. L-Proline + NAD+ <=> (S)-1-Pyrroline-5-carboxylate + NADH + H+ (R01248, EC 1.5.1.2). Catalysed by pyrroline-5-carboxylate reductase: MY9_1415, MY9_2018, MY9_2398.
  L-Proline <=> (S)-1-Pyrroline-5-carboxylate. L-Proline + NADP+ <=> (S)-1-Pyrroline-5-carboxylate + NADPH + H+ (R01251, EC 1.5.1.2). Catalysed by pyrroline-5-carboxylate reductase: MY9_1415, MY9_2018, MY9_2398.
  L-Proline <=> (S)-1-Pyrroline-5-carboxylate. L-Proline + Quinone <=> (S)-1-Pyrroline-5-carboxylate + Hydroquinone (R01253, EC 1.5.5.2). Catalysed by proline dehydrogenase: MY9_0329, MY9_3324.
  ATP + Glycerol <=> ADP + sn-Glycerol 3-phosphate (R00847, EC 2.7.1.30). Catalysed by glycerol kinase: MY9_1025.
  Links D-Glyceraldehyde and D-Glycerate. D-Glyceraldehyde + NAD+ + H2O <=> D-Glycerate + NADH + H+ (R01752, EC 1.2.1.3). Catalysed by aldehyde dehydrogenase (NAD+): MY9_2113, MY9_3891, MY9_3999, MY9_4122.
  Links Triacylglycerol and 1,2-Diacyl-sn-glycerol. Triacylglycerol + H2O <=> 1,2-Diacyl-sn-glycerol + Fatty acid (R02250, EC 3.1.1.3). Catalysed by triacylglycerol lipase: MY9_0275.
  CDP-diacylglycerol <=> Phosphatidylserine. CDP-diacylglycerol + L-Serine <=> CMP + Phosphatidylserine (R01800, EC 2.7.8.8). Catalysed by CDP-diacylglycerol---serine O-phosphatidyltransferase: MY9_0228.
  Phosphatidylserine <=> Phosphatidylethanolamine. Phosphatidylserine <=> Phosphatidylethanolamine + CO2 (R02055, EC 4.1.1.65). Catalysed by phosphatidylserine decarboxylase: MY9_0230.
  Phosphatidate <=> CDP-diacylglycerol. CTP + Phosphatidate <=> Diphosphate + CDP-diacylglycerol (R01799, EC 2.7.7.41). Catalysed by phosphatidate cytidylyltransferase: MY9_1801.
  Phosphatidate <=> 1-Acyl-sn-glycerol 3-phosphate. Phosphatidate + CoA <=> 1-Acyl-sn-glycerol 3-phosphate + Acyl-CoA (R02241, EC 2.3.1.51). Catalysed by 1-acyl-sn-glycerol-3-phosphate acyltransferase: MY9_1050.
